# Biosynthesis of secondary metabolites - Kitasatospora cathayae (part 2 of 2)
KEGG pathway kch01110
Organism: Kitasatospora cathayae (Prokaryotes > Bacteria > Actinomycetota > Kitasatospora)
Genes are placed on KEGG's reference pathway by orthology. The organism may not use every step.
Only part of this genome's gene assignments is listed here.

Further reactions:
L-Homoserine <=> O-Phospho-L-homoserine. ATP + L-Homoserine <=> ADP + O-Phospho-L-homoserine (R01771, EC 2.7.1.39). Catalysed by homoserine kinase: thrB (O1G21_14795).
Prephenate <=> Phenylpyruvate. Prephenate <=> Phenylpyruvate + H2O + CO2 (R01373, EC 4.2.1.51). Catalysed by prephenate dehydratase: pheA (O1G21_19065).
L-Arogenate <=> L-Phenylalanine. L-Arogenate <=> L-Phenylalanine + H2O + CO2 (R00691, EC 4.2.1.51). Catalysed by prephenate dehydratase: pheA.
Ultra-long-chain mono-unsaturated trans-2-enoyl-[acyl-carrier protein] <=> Ultra-long-chain mono-unsaturated acyl-[acyl-carrier protein]. Ultra-long-chain mono-unsaturated acyl-[acyl-carrier protein] + NAD+ <=> Ultra-long-chain mono-unsaturated trans-2-enoyl-[acyl-carrier protein] + NADH + H+ (R13269, EC 1.3.1.118). Catalysed by meromycolic acid enoyl-[acyl-carrier protein] reductase: fabI (O1G21_11600).
Ultra-long-chain di-unsaturated trans-2-enoyl-[acyl-carrier protein] <=> Ultra-long-chain di-unsaturated acyl-[acyl-carrier protein]. Ultra-long-chain di-unsaturated acyl-[acyl-carrier protein] + NAD+ <=> Ultra-long-chain di-unsaturated trans-2-enoyl-[acyl-carrier protein] + NADH + H+ (R13273, EC 1.3.1.118). Catalysed by meromycolic acid enoyl-[acyl-carrier protein] reductase: fabI.
Malonyl-CoA <=> 3,5-Dihydroxyphenylacetyl-CoA. 4 Malonyl-CoA <=> 3,5-Dihydroxyphenylacetyl-CoA + 3 CoA + 4 CO2 + H2O (R06625, EC 2.3.1.246). Catalysed by 3,5-dihydroxyphenylacetyl-CoA synthase: O1G21_34425.
7,9,12-Decaketide intermediate 4 <=> 7,9,12-Decaketide intermediate 5. 7,9,12-Decaketide intermediate 4 + NADPH + H+ <=> 7,9,12-Decaketide intermediate 5 + NADP+ (R09264, EC 1.1.1.-). Catalysed by ketoreductase: fabG.
Acetate <=> Acetyl-CoA. ATP + Acetate + CoA <=> AMP + Diphosphate + Acetyl-CoA (R00235, EC 6.2.1.1). Catalysed by acetyl-CoA synthetase: acsA (O1G21_01375), acs (O1G21_21020).
Acetaldehyde <=> Acetate. Acetaldehyde + NADP+ + H2O <=> Acetate + NADPH + H+ (R00711, EC 1.2.1.-). Catalysed by aldehyde dehydrogenase: O1G21_07815.
Malonyl-CoA <=> Dodecanoyl-[acyl-carrier protein]. Malonyl-CoA + Acetyl-CoA <=> Dodecanoyl-[acyl-carrier protein] (R11671). Catalysed by 3-oxoacyl-[acyl-carrier protein] reductase: O1G21_11670, fabG (O1G21_18805).
Phosphoenolpyruvate + Glycerone <=> Pyruvate + Glycerone phosphate (R01012, EC 2.7.1.121). Catalysed by phosphoenolpyruvate---glycerone phosphotransferase subunit DhaK: dhaK (O1G21_13085).
Glycerone phosphate <=> sn-Glycerol 1-phosphate. sn-Glycerol 1-phosphate + NAD+ <=> Glycerone phosphate + NADH + H+ (R05679, EC 1.1.1.261). Catalysed by glycerol-1-phosphate dehydrogenase [NAD(P)+]: O1G21_08000.
Glycerone phosphate <=> sn-Glycerol 1-phosphate. sn-Glycerol 1-phosphate + NADP+ <=> Glycerone phosphate + NADPH + H+ (R05680, EC 1.1.1.261). Catalysed by glycerol-1-phosphate dehydrogenase [NAD(P)+]: O1G21_08000.
Pyruvate <=> Phosphoenolpyruvate. ATP + Pyruvate + H2O <=> AMP + Phosphoenolpyruvate + Orthophosphate (R00199, EC 2.7.9.2). Catalysed by pyruvate, water dikinase: ppsA (O1G21_02880).
Pyruvate <=> Phosphoenolpyruvate. ATP + Pyruvate <=> ADP + Phosphoenolpyruvate (R00200, EC 2.7.1.40). Catalysed by pyruvate kinase: pyk (O1G21_14520), pyk (O1G21_28315).
Pyruvate <=> Acetyl-CoA. Pyruvate + CoA + NAD+ <=> Acetyl-CoA + CO2 + NADH + H+ (R00209, EC 1.2.1.104). Catalysed by pyruvate dehydrogenase E1 component subunit alpha: pdhA (O1G21_01370); pyruvate dehydrogenase E1 component: aceE (O1G21_26370); dihydrolipoyl dehydrogenase: lpdA; pyruvate dehydrogenase E2 component (dihydrolipoyllysine-residue acetyltransferase): sucB (O1G21_27440).
Oxaloacetate <=> Phosphoenolpyruvate. GTP + Oxaloacetate <=> GDP + Phosphoenolpyruvate + CO2 (R00431, EC 4.1.1.32). Catalysed by phosphoenolpyruvate carboxykinase (GTP): O1G21_16250.
Oxaloacetate <=> Phosphoenolpyruvate. ITP + Oxaloacetate <=> IDP + Phosphoenolpyruvate + CO2 (R00726, EC 4.1.1.32). Catalysed by phosphoenolpyruvate carboxykinase (GTP): O1G21_16250.
Sinapyl alcohol <=> Syringyl lignin (R03919, EC 1.11.1.21). Catalysed by catalase-peroxidase: katG (O1G21_32440).
3-(4-Hydroxyphenyl)pyruvate <=> (S)-4-Hydroxymandelate. 3-(4-Hydroxyphenyl)pyruvate + Oxygen <=> (S)-4-Hydroxymandelate + CO2 (R06632, EC 1.13.11.46). Catalysed by 4-hydroxymandelate synthase: hppD (O1G21_10155), hppD (O1G21_34405).
Chlorobiocic acid <=> Novclobiocin 105. Chlorobiocic acid + dTDP-5-dimethyl-L-lyxose <=> Novclobiocin 105 + dTDP (R06773). Catalysed by L-demethylnoviosyl transferase: O1G21_27160.
Novobiocic acid <=> Demethyldecarbamoylnovobiocin. Novobiocic acid + dTDP-5-dimethyl-L-lyxose <=> Demethyldecarbamoylnovobiocin + dTDP (R06770, EC 2.4.1.302). Catalysed by L-demethylnoviosyl transferase: O1G21_27160.
Coumermic acid <=> Coumermycin D. Coumermic acid + 2 dTDP-5-dimethyl-L-lyxose + 2 S-Adenosyl-L-methionine <=> Coumermycin D + 2 dTDP + 2 S-Adenosyl-L-homocysteine (R06767). Catalysed by L-demethylnoviosyl transferase: O1G21_27160.
Coniferyl alcohol <=> Guaiacyl lignin (R02596, EC 1.11.1.21). Catalysed by catalase-peroxidase: katG.
4-Coumaryl alcohol <=> p-Hydroxyphenyl lignin (R04007, EC 1.11.1.21). Catalysed by catalase-peroxidase: katG.
Dimethylallyl diphosphate <=> tRNA containing 6-isopentenyladenosine. Dimethylallyl diphosphate + tRNA adenine <=> Diphosphate + tRNA containing 6-isopentenyladenosine (R01122, EC 2.5.1.75). Catalysed by tRNA dimethylallyltransferase: miaA (O1G21_13525).
3-[(1-Carboxyvinyl)oxy]benzoate <=> 6-Amino-6-deoxyfutalosine. S-Adenosyl-L-methionine + 3-[(1-Carboxyvinyl)oxy]benzoate + H2O <=> 6-Amino-6-deoxyfutalosine + L-Methionine + HCO3- (R10667, EC 2.5.1.120). Catalysed by aminodeoxyfutalosine synthase: mqnE (O1G21_22350).
Dehypoxanthine futalosine <=> Cyclic dehypoxanthine futalosine. Dehypoxanthine futalosine + S-Adenosyl-L-methionine <=> Cyclic dehypoxanthine futalosine + 5'-Deoxyadenosine + L-Methionine (R08588, EC 1.21.98.1). Catalysed by cyclic dehypoxanthinyl futalosine synthase: mqnC (O1G21_17180).
2-Oxoglutarate <=> Succinyl-CoA. 2-Oxoglutarate + CoA + NAD+ <=> Succinyl-CoA + CO2 + NADH + H+ (R08549, EC 1.2.1.105). Catalysed by dihydrolipoyl dehydrogenase: lpdA.
L-Glutamate <=> 2-Oxoglutarate. 2 L-Glutamate + NADP+ <=> L-Glutamine + 2-Oxoglutarate + NADPH + H+ (R00114, EC 1.4.1.13). Catalysed by glutamate synthase (NADPH) large chain: gltB (O1G21_28260).
L-Glutamate <=> L-Glutamyl 5-phosphate. ATP + L-Glutamate <=> ADP + L-Glutamyl 5-phosphate (R00239, EC 2.7.2.11). Catalysed by glutamate 5-kinase: proB (O1G21_25695).
L-Glutamate <=> N-Acetyl-L-glutamate. Acetyl-CoA + L-Glutamate <=> CoA + N-Acetyl-L-glutamate (R00259, EC 2.3.1.1). Catalysed by glutamate N-acetyltransferase / amino-acid N-acetyltransferase: argJ (O1G21_30910), argJ (O1G21_35895).
N-Acetyl-L-glutamate <=> N-Acetyl-L-glutamate 5-phosphate. ATP + N-Acetyl-L-glutamate <=> ADP + N-Acetyl-L-glutamate 5-phosphate (R02649, EC 2.7.2.8). Catalysed by acetylglutamate kinase: argB (O1G21_30915).
Uroporphyrinogen I <=> Coproporphyrinogen I. Uroporphyrinogen I <=> Coproporphyrinogen I + 4 CO2 (R04972, EC 4.1.1.37). Catalysed by uroporphyrinogen decarboxylase: hemE.
Coproporphyrinogen III <=> Coproporphyrin III. Coproporphyrinogen III + 3 Oxygen <=> Coproporphyrin III + 3 Hydrogen peroxide (R04178, EC 1.3.3.15). Catalysed by protoporphyrinogen/coproporphyrinogen III oxidase: hemG.
Heme O <=> Heme A. Heme O + H2O + 2 Acceptor <=> Heme A + 2 Reduced acceptor (R07412, EC 1.17.99.9). Catalysed by heme a synthase: O1G21_12295.
3-Phospho-D-glycerate <=> 3-Phosphonooxypyruvate. 3-Phospho-D-glycerate + NAD+ <=> 3-Phosphonooxypyruvate + NADH + H+ (R01513, EC 1.1.1.95). Catalysed by D-3-phosphoglycerate dehydrogenase / 2-oxoglutarate reductase: serA (O1G21_14205).
L-Serine <=> Pyruvate. L-Serine <=> Pyruvate + Ammonia (R00220, EC 4.3.1.19). Catalysed by threonine dehydratase: ilvA (O1G21_16340).
L-Serine <=> O-Phospho-L-serine. O-Phospho-L-serine + H2O <=> L-Serine + Orthophosphate (R00582, EC 3.1.3.3). Catalysed by phosphoserine phosphatase: serB (O1G21_11575).
O-Phospho-L-serine <=> 3-Phosphonooxypyruvate. O-Phospho-L-serine + 2-Oxoglutarate <=> 3-Phosphonooxypyruvate + L-Glutamate (R04173, EC 2.6.1.52). Catalysed by phosphoserine aminotransferase: serC (O1G21_17410).
L-Cystathionine <=> L-Homocysteine. L-Cystathionine + H2O <=> L-Homocysteine + Ammonia + Pyruvate (R01286, EC 4.4.1.13). Catalysed by cysteine-S-conjugate beta-lyase: O1G21_08180.
L-Homocysteine <=> L-Methionine. 5-Methyltetrahydrofolate + L-Homocysteine <=> Tetrahydrofolate + L-Methionine (R00946, EC 2.1.1.13). Catalysed by 5-methyltetrahydrofolate--homocysteine methyltransferase: metH (O1G21_03970), metH (O1G21_30475).
2-(2'-Methylthio)ethylmalic acid <=> 3-(2'-Methylthio)ethylmalic acid (R08620, EC 4.2.1.170). Catalysed by 3-isopropylmalate/(R)-2-methylmalate dehydratase large subunit: leuC.
2-Oxo-5-methylthiopentanoic acid <=> Homomethionine. 2-Oxo-5-methylthiopentanoic acid + L-Amino acid <=> Homomethionine + 2-Oxo acid (R08622, EC 2.6.1.-). Catalysed by branched-chain amino acid aminotransferase: O1G21_31035.
L-Homocysteine <=> L-Methionine. S-Methyl-L-methionine + L-Homocysteine <=> 2 L-Methionine (R11063, EC 2.1.1.10). Catalysed by homocysteine S-methyltransferase: mmuM (O1G21_07335).
2-Phospho-D-glycerate <=> Phosphoenolpyruvate. 2-Phospho-D-glycerate <=> Phosphoenolpyruvate + H2O (R00658, EC 4.2.1.11). Catalysed by enolase 1/2/3: eno (O1G21_16450).
Ammonia <=> L-Glutamine. L-Glutamine + H2O <=> L-Glutamate + Ammonia (R00256, EC 3.5.1.2, 6.3.5.5). Catalysed by glutaminase: O1G21_06470; carbamoyl-phosphate synthase large subunit: carB; carbamoyl-phosphate synthase small subunit: carA; phosphoribosylformylglycinamidine synthase subunit PurQ / glutaminase: purQ (O1G21_20125).
ATP + Glycerol <=> ADP + sn-Glycerol 3-phosphate (R00847, EC 2.7.1.30). Catalysed by glycerol kinase: glpK (O1G21_07350).
CDP-diacylglycerol <=> Phosphatidylserine. CDP-diacylglycerol + L-Serine <=> CMP + Phosphatidylserine (R01800, EC 2.7.8.8). Catalysed by CDP-diacylglycerol---serine O-phosphatidyltransferase: O1G21_11840.
Phosphatidylcholine <=> 1,2-Diacyl-sn-glycerol. Phosphatidylcholine + H2O <=> 1,2-Diacyl-sn-glycerol + Choline phosphate (R01312, EC 3.1.4.3). Catalysed by phospholipase C: O1G21_36060.
Phosphatidylethanolamine <=> 1,2-Diacyl-sn-glycerol. Phosphatidylethanolamine + H2O <=> 1,2-Diacyl-sn-glycerol + Ethanolamine phosphate (R02052, EC 3.1.4.3). Catalysed by phospholipase C: O1G21_36060.
ADP <=> ATP. ATP + NDP <=> ADP + Nucleoside triphosphate (R00331, EC 2.7.4.6). Catalysed by nucleoside-diphosphate kinase: ndk (O1G21_25625).
N-Acetyl-L-glutamate 5-semialdehyde <=> N-Acetyl-L-glutamate 5-phosphate. N-Acetyl-L-glutamate 5-semialdehyde + Orthophosphate + NADP+ <=> N-Acetyl-L-glutamate 5-phosphate + NADPH + H+ (R03443, EC 1.2.1.38). Catalysed by N-acetyl-gamma-glutamyl-phosphate reductase: argC (O1G21_30905).
D-Ribulose 5-phosphate <=> D-Xylulose 5-phosphate (R01529, EC 5.1.3.1). Catalysed by ribulose-phosphate 3-epimerase: rpe (O1G21_31665).
2-Polyprenyl-6-methoxy-1,4-benzoquinone <=> 2-Polyprenyl-3-methyl-6-methoxy-1,4-benzoquinone. 2-Polyprenyl-6-methoxy-1,4-benzoquinone + S-Adenosyl-L-methionine <=> 2-Polyprenyl-3-methyl-6-methoxy-1,4-benzoquinone + S-Adenosyl-L-homocysteine (R08774). Catalysed by demethylmenaquinone methyltransferase / 2-methoxy-6-polyprenyl-1,4-benzoquinol methylase: O1G21_17165.
D-Glyceraldehyde 3-phosphate <=> Glycerone phosphate (R01015, EC 5.3.1.1). Catalysed by triosephosphate isomerase (TIM): tpiA (O1G21_12395).
D-Glyceraldehyde 3-phosphate <=> 3-Phospho-D-glyceroyl phosphate. D-Glyceraldehyde 3-phosphate + Orthophosphate + NAD+ <=> 3-Phospho-D-glyceroyl phosphate + NADH + H+ (R01061, EC 1.2.1.12). Catalysed by glyceraldehyde 3-phosphate dehydrogenase (phosphorylating): O1G21_09865.
D-Glyceraldehyde 3-phosphate + Sedoheptulose 7-phosphate <=> D-Erythrose 4-phosphate + D-Fructose 6-phosphate. Sedoheptulose 7-phosphate + D-Glyceraldehyde 3-phosphate <=> D-Erythrose 4-phosphate + D-Fructose 6-phosphate (R08575, EC 2.2.1.2). Catalysed by transaldolase: tal (O1G21_12365).
D-Fructose 6-phosphate <=> D-Fructose 1,6-bisphosphate. D-Fructose 1,6-bisphosphate + H2O <=> D-Fructose 6-phosphate + Orthophosphate (R00762, EC 3.1.3.11). Catalysed by fructose-1,6-bisphosphatase II: glpX (O1G21_16120).
2-Oxoadipate <=> Glutaryl-CoA. 2-Oxoadipate + CoA + NAD+ <=> Glutaryl-CoA + CO2 + NADH + H+ (R01933, EC 1.2.1.-). Catalysed by dihydrolipoyl dehydrogenase: lpdA.
Glutaryl-CoA <=> Crotonoyl-CoA. Glutaryl-CoA + Electron-transferring flavoprotein <=> Crotonoyl-CoA + Reduced electron-transferring flavoprotein + CO2 (R02488, EC 1.3.8.6). Catalysed by glutaryl-CoA dehydrogenase: O1G21_09160.
Indole <=> L-Tryptophan. L-Serine + Indole <=> L-Tryptophan + H2O (R00674, EC 4.2.1.20). Catalysed by tryptophan synthase alpha chain: trpA.
Isocitrate <=> Oxalosuccinate. Isocitrate + NADP+ <=> Oxalosuccinate + NADPH + H+ (R01899, EC 1.1.1.42). Catalysed by isocitrate dehydrogenase: O1G21_06585.
Oxalosuccinate <=> 2-Oxoglutarate. Oxalosuccinate <=> 2-Oxoglutarate + CO2 (R00268, EC 1.1.1.42). Catalysed by isocitrate dehydrogenase: O1G21_06585.
D-Glucose 1-phosphate <=> alpha-D-Glucose 6-phosphate (R00959, EC 5.4.2.2). Catalysed by phosphoglucomutase: pgm (O1G21_37290).
alpha-D-Glucose 6-phosphate <=> beta-D-Glucose 6-phosphate (R02739, EC 5.3.1.9). Catalysed by glucose-6-phosphate isomerase: pgi (O1G21_24875).
beta-D-Glucose 6-phosphate <=> D-Glucono-1,5-lactone 6-phosphate. beta-D-Glucose 6-phosphate + NADP+ <=> D-Glucono-1,5-lactone 6-phosphate + NADPH + H+ (R02736, EC 1.1.1.363, 1.1.1.49). Catalysed by glucose-6-phosphate 1-dehydrogenase: zwf (O1G21_12370).
D-Glucono-1,5-lactone 6-phosphate <=> 6-Phospho-D-gluconate. D-Glucono-1,5-lactone 6-phosphate + H2O <=> 6-Phospho-D-gluconate (R02035, EC 3.1.1.31). Catalysed by 6-phosphogluconolactonase: pgl (O1G21_12380); 6-phosphogluconolactonase: O1G21_02255.
6-Phospho-D-gluconate <=> D-Ribulose 5-phosphate. 6-Phospho-D-gluconate + NADP+ <=> D-Ribulose 5-phosphate + CO2 + NADPH + H+ (R01528, EC 1.1.1.44). Catalysed by 6-phosphogluconate dehydrogenase: gndA (O1G21_02975), gnd (O1G21_19750).
6-Phospho-D-gluconate <=> D-Ribulose 5-phosphate. 6-Phospho-D-gluconate + NAD+ <=> D-Ribulose 5-phosphate + CO2 + NADH + H+ (R10221, EC 1.1.1.343). Catalysed by 6-phosphogluconate dehydrogenase: gndA, gnd.
beta-D-Glucose 6-phosphate <=> D-Glucono-1,5-lactone 6-phosphate. beta-D-Glucose 6-phosphate + NAD+ <=> D-Glucono-1,5-lactone 6-phosphate + NADH + H+ (R10907, EC 1.1.1.363). Catalysed by glucose-6-phosphate 1-dehydrogenase: zwf.
alpha-D-Glucose 6-phosphate <=> beta-D-Fructose 6-phosphate (R02740, EC 5.3.1.9). Catalysed by glucose-6-phosphate isomerase: pgi.
alpha-D-Glucose 6-phosphate <=> D-Fructose 6-phosphate (R13199, EC 5.3.1.9). Catalysed by glucose-6-phosphate isomerase: pgi.
D-Glucose 1-phosphate <=> D-Glucose 6-phosphate (R08639, EC 5.4.2.2). Catalysed by phosphoglucomutase: pgm.
D-Glucose 6-phosphate <=> D-Glucose. ATP + D-Glucose <=> ADP + D-Glucose 6-phosphate (R00299, EC 2.7.1.2). Catalysed by glucokinase: O1G21_33455.
D-Gluconic acid <=> 6-Phospho-D-gluconate. ATP + D-Gluconic acid <=> ADP + 6-Phospho-D-gluconate (R01737, EC 2.7.1.12). Catalysed by gluconokinase: O1G21_07375.
D-Glucose 6-phosphate <=> D-Fructose 6-phosphate (R00771, EC 5.3.1.9). Catalysed by glucose-6-phosphate isomerase: pgi.
D-Glucose 6-phosphate <=> 1D-myo-Inositol 3-phosphate (R07324, EC 5.5.1.4). Catalysed by myo-inositol-1-phosphate synthase: O1G21_19865.
Starch <=> D-Glucose 1-phosphate. Starch + Orthophosphate <=> Amylose + D-Glucose 1-phosphate (R02111, EC 2.4.1.1). Catalysed by glycogen phosphorylase: glgP (O1G21_14475); 4-alpha-glucanotransferase: malQ (O1G21_12625).
Starch <=> Maltose + Dextrin. Starch <=> Dextrin + Maltose (R02112, EC 3.2.1.1). Catalysed by maltose alpha-D-glucosyltransferase / alpha-amylase: treS (O1G21_14485).
Maltodextrin <=> Maltose. Maltodextrin + H2O <=> Maltose (R11262, EC 3.2.1.1). Catalysed by maltose alpha-D-glucosyltransferase / alpha-amylase: treS.
Succinate <=> Succinyl-CoA. ATP + Succinate + CoA <=> ADP + Orthophosphate + Succinyl-CoA (R00405, EC 6.2.1.5). Catalysed by succinyl-CoA synthetase alpha subunit: sucD (O1G21_23245); succinyl-CoA synthetase beta subunit: sucC (O1G21_23240).
Succinate <=> Fumarate. Quinone + Succinate <=> Hydroquinone + Fumarate (R02164, EC 1.3.5.1). Catalysed by succinate dehydrogenase flavoprotein subunit: O1G21_35195; succinate dehydrogenase membrane anchor subunit: sdhD (O1G21_23350).
L-Threonine <=> 2-Oxobutanoate. L-Threonine <=> 2-Oxobutanoate + Ammonia (R00996, EC 4.3.1.19). Catalysed by threonine dehydratase: ilvA.
IMP <=> 1-(5'-Phosphoribosyl)-5-formamido-4-imidazolecarboxamide. IMP + H2O <=> 1-(5'-Phosphoribosyl)-5-formamido-4-imidazolecarboxamide (R01127, EC 3.5.4.10). Catalysed by phosphoribosylaminoimidazolecarboxamide formyltransferase / IMP cyclohydrolase: purH (O1G21_23270).
Xanthosine 5'-phosphate <=> Xanthine. Xanthosine 5'-phosphate + Diphosphate <=> Xanthine + 5-Phospho-alpha-D-ribose 1-diphosphate (R02142, EC 2.4.2.8). Catalysed by hypoxanthine phosphoribosyltransferase: hpt (O1G21_17830).
Sulfate <=> Adenylyl sulfate. ATP + Sulfate <=> Diphosphate + Adenylyl sulfate (R00529, EC 2.7.7.4). Catalysed by sulfate adenylyltransferase subunit 2: cysD (O1G21_28820).
L-Asparagine <=> L-Aspartate. ATP + L-Aspartate + L-Glutamine + H2O <=> AMP + Diphosphate + L-Asparagine + L-Glutamate (R00578, EC 6.3.5.4). Catalysed by asparagine synthase (glutamine-hydrolysing): asnB (O1G21_03945), asnB (O1G21_06105), asnB (O1G21_10020), asnB (O1G21_10640).
Ethanol <=> Acetaldehyde. Ethanol + NAD+ <=> Acetaldehyde + NADH + H+ (R00754, EC 1.1.1.1). Catalysed by acetaldehyde dehydrogenase / alcohol dehydrogenase: adhE (O1G21_10965).
5-Phosphoribosylamine <=> 5-Phospho-alpha-D-ribose 1-diphosphate. 5-Phosphoribosylamine + Diphosphate + L-Glutamate <=> L-Glutamine + 5-Phospho-alpha-D-ribose 1-diphosphate + H2O (R01072, EC 2.4.2.14). Catalysed by amidophosphoribosyltransferase: purF (O1G21_18660).
L-Leucine <=> 4-Methyl-2-oxopentanoate. L-Leucine + 2-Oxoglutarate <=> 4-Methyl-2-oxopentanoate + L-Glutamate (R01090, EC 2.6.1.42). Catalysed by branched-chain amino acid aminotransferase: O1G21_31035.
Butanoyl-CoA <=> Crotonoyl-CoA. Butanoyl-CoA + FAD <=> FADH2 + Crotonoyl-CoA (R01175, EC 1.3.3.6). Catalysed by acyl-CoA oxidase: O1G21_10195.
beta-D-Glucose <=> beta-D-Glucose 6-phosphate. ATP + beta-D-Glucose <=> ADP + beta-D-Glucose 6-phosphate (R01600, EC 2.7.1.2). Catalysed by glucokinase: O1G21_33455.
Apo-[acyl-carrier protein] <=> Acyl-carrier protein. CoA + Apo-[acyl-carrier protein] <=> Adenosine 3',5'-bisphosphate + Acyl-carrier protein (R01625, EC 2.7.8.7). Catalysed by holo-[acyl-carrier protein] synthase: acpS (O1G21_03990).
alpha-D-Glucose <=> alpha-D-Glucose 6-phosphate. ATP + alpha-D-Glucose <=> ADP + alpha-D-Glucose 6-phosphate (R01786, EC 2.7.1.2). Catalysed by glucokinase: O1G21_33455.
(S)-3-Hydroxybutanoyl-CoA <=> Crotonoyl-CoA. (S)-3-Hydroxybutanoyl-CoA <=> Crotonoyl-CoA + H2O (R03026, EC 4.2.1.17). Catalysed by enoyl-CoA hydratase: O1G21_09260.
5-Phosphoribosylamine <=> 5'-Phosphoribosylglycinamide. ATP + 5-Phosphoribosylamine + Glycine <=> ADP + Orthophosphate + 5'-Phosphoribosylglycinamide (R04144, EC 6.3.4.13). Catalysed by phosphoribosylamine---glycine ligase: purD (O1G21_20065).
5'-Phosphoribosylglycinamide <=> 5'-Phosphoribosyl-N-formylglycinamide. 10-Formyltetrahydrofolate + 5'-Phosphoribosylglycinamide <=> Tetrahydrofolate + 5'-Phosphoribosyl-N-formylglycinamide (R04325, EC 2.1.2.2). Catalysed by phosphoribosylglycinamide formyltransferase 1: purN (O1G21_23265).
5'-Phosphoribosyl-N-formylglycinamide <=> 2-(Formamido)-N1-(5'-phosphoribosyl)acetamidine. ATP + 5'-Phosphoribosyl-N-formylglycinamide + L-Glutamine + H2O <=> ADP + Orthophosphate + 2-(Formamido)-N1-(5'-phosphoribosyl)acetamidine + L-Glutamate (R04463, EC 6.3.5.3). Catalysed by phosphoribosylformylglycinamidine synthase subunit PurS: purS (O1G21_20120); phosphoribosylformylglycinamidine synthase subunit PurQ / glutaminase: purQ; phosphoribosylformylglycinamidine synthase subunit PurL: purL (O1G21_20130).
2-(Formamido)-N1-(5'-phosphoribosyl)acetamidine <=> Aminoimidazole ribotide. ATP + 2-(Formamido)-N1-(5'-phosphoribosyl)acetamidine <=> ADP + Orthophosphate + Aminoimidazole ribotide (R04208, EC 6.3.3.1). Catalysed by phosphoribosylformylglycinamidine cyclo-ligase: purM (O1G21_18655).
Aminoimidazole ribotide <=> 5-Carboxyamino-1-(5-phospho-D-ribosyl)imidazole. ATP + Aminoimidazole ribotide + HCO3- <=> ADP + Orthophosphate + 5-Carboxyamino-1-(5-phospho-D-ribosyl)imidazole (R07404, EC 6.3.4.18). Catalysed by 5-(carboxyamino)imidazole ribonucleotide synthase: O1G21_23725.
5-Carboxyamino-1-(5-phospho-D-ribosyl)imidazole <=> 1-(5-Phospho-D-ribosyl)-5-amino-4-imidazolecarboxylate (R07405, EC 5.4.99.18). Catalysed by 5-(carboxyamino)imidazole ribonucleotide mutase: purE (O1G21_23730).
1-(5'-Phosphoribosyl)-5-amino-4-(N-succinocarboxamide)-imidazole <=> 1-(5'-Phosphoribosyl)-5-amino-4-imidazolecarboxamide. 1-(5'-Phosphoribosyl)-5-amino-4-(N-succinocarboxamide)-imidazole <=> Fumarate + 1-(5'-Phosphoribosyl)-5-amino-4-imidazolecarboxamide (R04559, EC 4.3.2.2). Catalysed by adenylosuccinate lyase: purB (O1G21_07135).
1-(5'-Phosphoribosyl)-5-amino-4-imidazolecarboxamide <=> 1-(5'-Phosphoribosyl)-5-formamido-4-imidazolecarboxamide. 10-Formyltetrahydrofolate + 1-(5'-Phosphoribosyl)-5-amino-4-imidazolecarboxamide <=> Tetrahydrofolate + 1-(5'-Phosphoribosyl)-5-formamido-4-imidazolecarboxamide (R04560, EC 2.1.2.3). Catalysed by phosphoribosylaminoimidazolecarboxamide formyltransferase / IMP cyclohydrolase: purH.
(2S,3S)-3-Hydroxy-2-methylbutanoyl-CoA <=> 2-Methylbut-2-enoyl-CoA. (2S,3S)-3-Hydroxy-2-methylbutanoyl-CoA <=> 2-Methylbut-2-enoyl-CoA + H2O (R04204, EC 4.2.1.17). Catalysed by enoyl-CoA hydratase: O1G21_09260.
2-Octaprenyl-6-methoxy-1,4-benzoquinone <=> 2-Octaprenyl-3-methyl-6-methoxy-1,4-benzoquinone. 2-Octaprenyl-6-methoxy-1,4-benzoquinone + S-Adenosyl-L-methionine <=> 2-Octaprenyl-3-methyl-6-methoxy-1,4-benzoquinone + S-Adenosyl-L-homocysteine (R04990). Catalysed by demethylmenaquinone methyltransferase / 2-methoxy-6-polyprenyl-1,4-benzoquinol methylase: O1G21_17165.
Diplopterol <=> Squalene. Squalene + H2O <=> Diplopterol (R07323, EC 4.2.1.129). Catalysed by squalene-hopene/tetraprenyl-beta-curcumene cyclase: shc (O1G21_07955).
Butanoyl-CoA <=> Crotonoyl-CoA. Butanoyl-CoA + NADP+ <=> Crotonoyl-CoA + NADPH + H+ (R09738, EC 1.3.1.86). Catalysed by crotonyl-CoA reductase: ccrA (O1G21_06700), ccrA (O1G21_11810).
dTDP-6-deoxy-beta-L-talose <=> dTDP-L-rhamnose (R10279, EC 5.1.3.25). Catalysed by dTDP-L-rhamnose 4-epimerase: O1G21_02565.
Links Very-long-chain acyl-[acyl-carrier protein] and Very-long-chain trans-2-enoyl-[acyl-carrier protein]. Very-long-chain acyl-[acyl-carrier protein] + NAD+ <=> Very-long-chain trans-2-enoyl-[acyl-carrier protein] + NADH + H+ (R13265, EC 1.3.1.118). Catalysed by meromycolic acid enoyl-[acyl-carrier protein] reductase: fabI.
UDP-glucose <=> D-Glucose 1-phosphate. UTP + D-Glucose 1-phosphate <=> Diphosphate + UDP-glucose (R00289, EC 2.7.7.9). Catalysed by UTP--glucose-1-phosphate uridylyltransferase: galU (O1G21_16780).
alpha,alpha'-Trehalose 6-phosphate <=> alpha,alpha-Trehalose. alpha,alpha'-Trehalose 6-phosphate + H2O <=> alpha,alpha-Trehalose + Orthophosphate (R02778, EC 3.1.3.12). Catalysed by trehalose 6-phosphate phosphatase: otsB (O1G21_17720).
(S)-3-Methyl-2-oxopentanoic acid + Enzyme N6-(lipoyl)lysine <=> [Dihydrolipoyllysine-residue (2-methylpropanoyl)transferase] S-(2-methylbutanoyl)dihydrolipoyllysine + CO2 (R04225, EC 1.2.4.4). Catalysed by 2-oxoisovalerate dehydrogenase E1 component subunit alpha: pdhA (O1G21_19520), pdhA (O1G21_20005).
Prephytoene diphosphate <=> all-trans-Phytoene + Diphosphate (R07270, EC 2.5.1.32). Catalysed by 15-cis-phytoene synthase: hpnD.
Enzyme N6-(dihydrolipoyl)lysine + NAD+ <=> Enzyme N6-(lipoyl)lysine + NADH + H+ (R07618, EC 1.8.1.4). Catalysed by dihydrolipoyl dehydrogenase: lpdA.
Long-chain acyl-[acyl-carrier protein] + NAD+ <=> Long-chain trans-2-enoyl-[acyl-carrier protein] + NADH + H+ (R13261, EC 1.3.1.118). Catalysed by meromycolic acid enoyl-[acyl-carrier protein] reductase: fabI.

Other genes on the map:
ppdK (O1G21_26140): pyruvate, orthophosphate dikinase [K01006; EC 2.7.9.1]

Modules complete in this genome:
Valine/isoleucine biosynthesis, pyruvate => valine / 2-oxobutanoate => isoleucine (M00019)
C10-C20 isoprenoid biosynthesis, bacteria (M00364)
C10-C20 isoprenoid biosynthesis, archaea (M00365)
Histidine biosynthesis, PRPP => histidine (M00026)
Pantothenate biosynthesis, valine/L-aspartate => pantothenate (M00119)
C5 isoprenoid biosynthesis, non-mevalonate pathway (M00096)
Leucine biosynthesis, 2-oxoisovalerate => 2-oxoisocaproate (M00432)
dTDP-L-Rha biosynthesis, Glc-1P => dTDP-L-Rha (M00793)
Ornithine-ammonia cycle (M00978)
